hopanoid biosynthesis (bacteria) in an organism or community that the file does not name
Subsystem of bin_007 (David-Lee86/min-com-choc), a genome-scale metabolic model of an organism or community that the file does not name. It holds 14 reactions and 2 genes.

1. Farnesyl-diphosphate:farnesyl-diphosphate farnesyltransferase (RXN-12263)
   2 (2E,6E)-farnesyl diphosphate -> presqualene diphosphate + diphosphate  (cytosol)

2. RXN-17129
   presqualene diphosphate + H2O -> hydroxysqualene + diphosphate  (cytosol)

3. RXN-17128
   hydroxysqualene + FADH2 -> squalene + FAD + H2O + H+  (cytosol)

4. rxn02064 (RXN-12337)
   squalene + H2O -> tetrahymanol  (cytosol)

5. RXN-13534
   S-adenosyl-L-methionine + tetrahymanol + methylcob(III)alamin -> 2-methyltetrahymanol + 5'-deoxyadenosine + L-methionine + cob(III)alamin  (cytosol)

6. squalene mutase (cyclizing) (5.4.99.17-RXN)
   squalene -> hop-22(29)-ene  (cytosol)
   Genes: (bin_007_contig5_448889_451612_+) or (bin_007_contig27_252889_255060_+)

7. RXN-13528
   S-adenosyl-L-methionine + hop-22(29)-ene + a reduced two electron carrier -> adenosyl hopane + L-methionine + H+ + an oxidized electron carrier  (cytosol)

8. RXN-13529
   adenosyl hopane + H2O -> ribosyl hopane + adenine  (cytosol)

9. formyl hopane synthase (RXN-13530)
   ribosyl hopane <-> formyl hopane  (cytosol)

10. bacteriohopanetetrol synthase (RXN-13531)
   formyl hopane + a reduced two electron carrier -> bacteriohopanetetrol + an oxidized electron carrier  (cytosol)

11. RXN-13532
   S-adenosyl-L-methionine + bacteriohopanetetrol + methylcob(III)alamin -> 2-methylbacteriohopanetetrol + 5'-deoxyadenosine + L-methionine + cob(III)alamin  (cytosol)

12. RXN-13533
   formyl hopane + L-glutamate -> aminobacteriohopanetriol + 2-oxoglutarate  (cytosol)

13. squalene mutase (cyclizing) (RXN-4961)
   squalene + H2O -> hopan-22-ol  (cytosol)
   Genes: (bin_007_contig5_448889_451612_+) or (bin_007_contig27_252889_255060_+)

14. RXN-13535
   S-adenosyl-L-methionine + hopan-22-ol + methylcob(III)alamin -> 2-methyldiplopterol + 5'-deoxyadenosine + L-methionine + cob(III)alamin  (cytosol)